Cardiolipin Biosynthesis CL(14:0/15:0/a-21:0/22:0) (PW201225)

Organism: Homo sapiens
Category: Metabolic

Summary:
Cardiolipin (CL) is an important component of the inner mitochondrial membrane where it constitutes about 20% of the total lipid composition. It is essential for the optimal function of numerous enzymes that are involved in mitochondrial energy metabolism (Wikipedia). Cardiolipin biosynthesis occurs mainly in the mitochondria, but there also exists an alternative synthesis route for CDP-diacylglycerol that takes place in the endoplasmic reticulum. This second route may supplement this pathway. All membrane-localized enzymes are coloured dark green in the image. First, dihydroxyacetone phosphate (or glycerone phosphate) from glycolysis is used by the cytosolic enzyme glycerol-3-phosphate dehydrogenase [NAD(+)] to synthesize sn-glycerol 3-phosphate. Second, the mitochondrial outer membrane enzyme glycerol-3-phosphate acyltransferase esterifies an acyl-group to the sn-1 position of sn-glycerol 3-phosphate to form 1-acyl-sn-glycerol 3-phosphate (lysophosphatidic acid or LPA). Third, the enzyme 1-acyl-sn-glycerol-3-phosphate acyltransferase converts LPA into phosphatidic acid (PA or 1,2-diacyl-sn-glycerol 3-phosphate) by esterifying an acyl-group to the sn-2 position of the glycerol backbone. PA is then transferred to the inner mitochondrial membrane to continue cardiolipin synthesis. Fourth, magnesium-dependent phosphatidate cytidylyltransferase catalyzes the conversion of PA into CDP-diacylglycerol. Fifth, CDP-diacylglycerol--glycerol-3-phosphate 3-phosphatidyltransferase synthesizes phosphatidylglycerophosphate (PGP). Sixth, phosphatidylglycerophosphatase and protein-tyrosine phosphatase dephosphorylates PGP to form phosphatidylglycerol (PG). Last, cardiolipin synthase catalyzes the synthesis of cardiolipin by transferring a phosphatidyl group from a second CDP-diacylglycerol to PG. It requires a divalent metal cation cofactor.

References:
PMID 16678169, PMID 21173190, PMID 22409430, PMID 18238778